One subsystem of Marvinbryantia_formatexigens_I_52_DSM_14469 (opencobra/cobratoolbox), a genome-scale metabolic model of Marvinbryantia formatexigens: 11 reactions and 11 genes.

- H2O + Phosphoenolpyruvate + D-Erythrose 4-phosphate → phosphate + 2-Dehydro-3-deoxy-D-arabino-heptonate 7-phosphate in the cytosol. 3-deoxy-D-arabino-heptulosonate 7-phosphate synthetase (EC 2.5.1.54), encoded by 478749.5.peg.3945.
- 2-Dehydro-3-deoxy-D-arabino-heptonate 7-phosphate → phosphate + 3-Dehydroquinate in the cytosol. 3-dehydroquinate synthase (EC 4.2.3.4), encoded by 478749.5.peg.1094.
- 3-Dehydroquinate → H2O + 3-Dehydroshikimate in the cytosol. 3-dehydroquinate dehydratase, irreversible (EC 4.2.1.10), encoded by 478749.5.peg.865.
- H+ + NADPH + 3-Dehydroshikimate ⇌ NADP+ + Shikimate in the cytosol. shikimate dehydrogenase (EC 1.1.1.25, 1.1.1.282), encoded by 478749.5.peg.855.
- ATP + Shikimate → H+ + ADP + Shikimate 5-phosphate in the cytosol. shikimate kinase (EC 2.7.1.71), encoded by 478749.5.peg.4187 or 478749.5.peg.665.
- Phosphoenolpyruvate + Shikimate 5-phosphate ⇌ phosphate + 5-O-(1-Carboxyvinyl)-3-phosphoshikimate in the cytosol. 3-phosphoshikimate 1-carboxyvinyltransferase (EC 2.5.1.19), encoded by 478749.5.peg.2478.
- 5-O-(1-Carboxyvinyl)-3-phosphoshikimate → phosphate + chorismate in the cytosol. chorismate synthase (EC 4.2.3.5), encoded by 478749.5.peg.1284.
- chorismate → Prephenate in the cytosol. chorismate mutase (EC 5.4.99.5), encoded by 478749.5.peg.3910.
- Oxaloacetate + L-Arogenate ⇌ L-aspartate(1-) + Prephenate in the cytosol. L-arogenate:2-oxoglutarate aminotransferase, encoded by 478749.5.peg.4181.
- H+ + Prephenate → H2O + CO2 + keto-phenylpyruvate in the cytosol. prephenate dehydratase (EC 4.2.1.51, 4.2.1.91), encoded by 478749.5.peg.3910.
- 2-Oxoglutarate + L-phenylalanine ⇌ L-glutamate(1-) + keto-phenylpyruvate in the cytosol. phenylalanine transaminase (EC 2.6.1.1, 2.6.1.5, 2.6.1.57), encoded by 478749.5.peg.4180 and 478749.5.peg.4181.

Genes: 478749.5.peg.3910, 478749.5.peg.1284, 478749.5.peg.3945, 478749.5.peg.1094, 478749.5.peg.865, 478749.5.peg.4181, 478749.5.peg.4180, 478749.5.peg.2478, 478749.5.peg.855, 478749.5.peg.4187, 478749.5.peg.665

Subsystem: Phenylalanine metabolism